Pathway: Peptidoglycan biosynthesis - Streptococcus mutans UA159 (serotype c)
KEGG pathway smu00550
Organism: Streptococcus mutans UA159 (serotype c) (Prokaryotes > Bacteria > Bacilli > Streptococcus)
Projected from a reference pathway through KEGG orthologs, so not all of it need apply to this organism.
Class: Metabolism > Glycan biosynthesis and metabolism

Peptidoglycan is a macromolecule made of long aminosugar strands cross-linked by short peptides. It forms the cell wall in bacteria surrounding the cytoplasmic membrane. The glycan strands are typically comprised of repeating N-acetylglucosamine (GlcNAc) and N-acetylmuramic acid (MurNAc) disaccharides. Each MurNAc is linked to a peptide of three to five amino acid residues. Disaccharide subunits are first assembled on the cytoplasmic side of the bacterial membrane on a polyisoprenoid anchor (lipid I and II). Polymerization of disaccharide subunits by transglycosylases and cross-linking of glycan strands by transpeptidases occur on the other side of the membrane. Bacterial cell wall biosynthesis inhibitors form a major class of antibiotics.

Reactions:
UDP-N-acetyl-alpha-D-glucosamine => UDP-N-acetyl-3-(1-carboxyvinyl)-D-glucosamine. Phosphoenolpyruvate + UDP-N-acetyl-alpha-D-glucosamine <=> UDP-N-acetyl-3-(1-carboxyvinyl)-D-glucosamine + Orthophosphate (R00660, EC 2.5.1.7). Catalysed by UDP-N-acetylglucosamine 1-carboxyvinyltransferase: murA (SMU_1525), murZ (SMU_1572).
UDP-N-acetyl-3-(1-carboxyvinyl)-D-glucosamine => UDP-N-acetylmuramate. UDP-N-acetylmuramate + NAD+ <=> UDP-N-acetyl-3-(1-carboxyvinyl)-D-glucosamine + NADH + H+ (R03191, EC 1.3.1.98). Catalysed by UDP-N-acetylmuramate dehydrogenase: murB (SMU_972).
UDP-N-acetylmuramate => UDP-N-acetylmuramoyl-L-alanine. ATP + UDP-N-acetylmuramate + L-Alanine <=> ADP + Orthophosphate + UDP-N-acetylmuramoyl-L-alanine (R03193, EC 6.3.2.8). Catalysed by UDP-N-acetylmuramate--alanine ligase: murC (SMU_1731).
UDP-N-acetylmuramoyl-L-alanine => UDP-N-acetylmuramoyl-L-alanyl-D-glutamate. ATP + UDP-N-acetylmuramoyl-L-alanine + D-Glutamate <=> ADP + Orthophosphate + UDP-N-acetylmuramoyl-L-alanyl-D-glutamate (R02783, EC 6.3.2.9). Catalysed by UDP-N-acetylmuramoylalanine--D-glutamate ligase: murD (SMU_548).
UDP-N-acetylmuramoyl-L-alanyl-D-glutamate => UDP-N-acetylmuramoyl-L-alanyl-gamma-D-glutamyl-L-lysine. ATP + UDP-N-acetylmuramoyl-L-alanyl-D-glutamate + L-Lysine <=> ADP + Orthophosphate + UDP-N-acetylmuramoyl-L-alanyl-gamma-D-glutamyl-L-lysine (R02786, EC 6.3.2.7). Catalysed by UDP-N-acetylmuramoyl-L-alanyl-D-glutamate-L-lysine ligase: murE (SMU_1677).
UDP-N-acetylmuramoyl-L-alanyl-gamma-D-glutamyl-L-lysine + D-Alanyl-D-alanine => UDPMurNAc(oyl-L-Ala-D-gamma-Glu-L-Lys-D-Ala-D-Ala). ATP + UDP-N-acetylmuramoyl-L-alanyl-gamma-D-glutamyl-L-lysine + D-Alanyl-D-alanine <=> ADP + Orthophosphate + UDPMurNAc(oyl-L-Ala-D-gamma-Glu-L-Lys-D-Ala-D-Ala) (R04573, EC 6.3.2.10). Catalysed by UDP-N-acetylmuramoyl-tripeptide--D-alanyl-D-alanine ligase: murF (SMU_603).
UDPMurNAc(oyl-L-Ala-D-gamma-Glu-L-Lys-D-Ala-D-Ala) + di-trans,poly-cis-Undecaprenyl phosphate => MurAc(oyl-L-Ala-D-gamma-Glu-L-Lys-D-Ala-D-Ala)-diphospho-undecaprenol. UDPMurNAc(oyl-L-Ala-D-gamma-Glu-L-Lys-D-Ala-D-Ala) + di-trans,poly-cis-Undecaprenyl phosphate <=> UMP + MurAc(oyl-L-Ala-D-gamma-Glu-L-Lys-D-Ala-D-Ala)-diphospho-undecaprenol (R05629, EC 2.7.8.13). Catalysed by phospho-N-acetylmuramoyl-pentapeptide-transferase: mraY (SMU_456).
MurAc(oyl-L-Ala-D-gamma-Glu-L-Lys-D-Ala-D-Ala)-diphospho-undecaprenol => Undecaprenyl-diphospho-N-acetylmuramoyl-(N-acetylglucosamine)-L-alanyl-gamma-D-glutamyl-L-lysyl-D-alanyl-D-alanine. MurAc(oyl-L-Ala-D-gamma-Glu-L-Lys-D-Ala-D-Ala)-diphospho-undecaprenol + UDP-N-acetyl-alpha-D-glucosamine <=> Undecaprenyl-diphospho-N-acetylmuramoyl-(N-acetylglucosamine)-L-alanyl-gamma-D-glutamyl-L-lysyl-D-alanyl-D-alanine + UDP (R05662, EC 2.4.1.227). Catalysed by UDP-N-acetylglucosamine--N-acetylmuramyl-(pentapeptide) pyrophosphoryl-undecaprenol N-acetylglucosamine transferase: murG (SMU_549).
Undecaprenyl-diphospho-N-acetylmuramoyl-(N-acetylglucosamine)-L-alanyl-gamma-D-glutamyl-L-lysyl-D-alanyl-D-alanine => Undecaprenyl-diphospho-N-acetylmuramoyl-(N-acetylglucosamine)-L-alanyl-D-isoglutaminyl-L-lysyl-D-alanyl-D-alanine. ATP + Undecaprenyl-diphospho-N-acetylmuramoyl-(N-acetylglucosamine)-L-alanyl-gamma-D-glutamyl-L-lysyl-D-alanyl-D-alanine + Ammonia <=> ADP + Orthophosphate + Undecaprenyl-diphospho-N-acetylmuramoyl-(N-acetylglucosamine)-L-alanyl-D-isoglutaminyl-L-lysyl-D-alanyl-D-alanine (R05030, EC 6.3.5.13). Catalysed by lipid II isoglutaminyl synthase (glutamine-hydrolysing): cobQ (SMU_1430); lipid II isoglutaminyl synthase (glutamine-hydrolysing): murC2 (SMU_1429).
Undecaprenyl-diphospho-N-acetylmuramoyl-(N-acetylglucosamine)-L-alanyl-gamma-D-glutamyl-L-lysyl-D-alanyl-D-alanine => Undecaprenyl-diphospho-N-acetylmuramoyl-(N-acetylglucosamine)-L-alanyl-gamma-D-glutamyl-L-lysyl-(L-alanyl)-D-alanyl-D-alanine. L-Alanyl-tRNA + Undecaprenyl-diphospho-N-acetylmuramoyl-(N-acetylglucosamine)-L-alanyl-gamma-D-glutamyl-L-lysyl-D-alanyl-D-alanine <=> tRNA(Ala) + Undecaprenyl-diphospho-N-acetylmuramoyl-(N-acetylglucosamine)-L-alanyl-gamma-D-glutamyl-L-lysyl-(L-alanyl)-D-alanyl-D-alanine (R08779, EC 2.3.2.10). Catalysed by serine/alanine adding enzyme: murM (SMU_717).
Undecaprenyl-diphospho-N-acetylmuramoyl-(N-acetylglucosamine)-L-alanyl-gamma-D-glutamyl-L-lysyl-(L-alanyl)-D-alanyl-D-alanine => Undecaprenyl-diphospho-N-acetylmuramoyl-(N-acetylglucosamine)-L-alanyl-gamma-D-glutamyl-L-lysyl-(L-alanyl-L-alanyl)-D-alanyl-D-alanine. L-Alanyl-tRNA + Undecaprenyl-diphospho-N-acetylmuramoyl-(N-acetylglucosamine)-L-alanyl-gamma-D-glutamyl-L-lysyl-(L-alanyl)-D-alanyl-D-alanine <=> tRNA(Ala) + Undecaprenyl-diphospho-N-acetylmuramoyl-(N-acetylglucosamine)-L-alanyl-gamma-D-glutamyl-L-lysyl-(L-alanyl-L-alanyl)-D-alanyl-D-alanine (R08780, EC 2.3.2.-). Catalysed by alanine adding enzyme: murN (SMU_716).
UDP-N-acetylmuramoyl-L-alanyl-gamma-D-glutamyl-meso-2,6-diaminopimelate + D-Alanyl-D-alanine => UDP-N-acetylmuramoyl-L-alanyl-D-glutamyl-6-carboxy-L-lysyl-D-alanyl-D-alanine. ATP + UDP-N-acetylmuramoyl-L-alanyl-gamma-D-glutamyl-meso-2,6-diaminopimelate + D-Alanyl-D-alanine <=> ADP + Orthophosphate + UDP-N-acetylmuramoyl-L-alanyl-D-glutamyl-6-carboxy-L-lysyl-D-alanyl-D-alanine (R04617, EC 6.3.2.10). Catalysed by UDP-N-acetylmuramoyl-tripeptide--D-alanyl-D-alanine ligase: murF.
UDP-N-acetylmuramoyl-L-alanyl-D-glutamyl-6-carboxy-L-lysyl-D-alanyl-D-alanine + di-trans,poly-cis-Undecaprenyl phosphate => Undecaprenyl-diphospho-N-acetylmuramoyl-L-alanyl-D-glutamyl-meso-2,6-diaminopimeloyl-D-alanyl-D-alanine. UDP-N-acetylmuramoyl-L-alanyl-D-glutamyl-6-carboxy-L-lysyl-D-alanyl-D-alanine + di-trans,poly-cis-Undecaprenyl phosphate <=> UMP + Undecaprenyl-diphospho-N-acetylmuramoyl-L-alanyl-D-glutamyl-meso-2,6-diaminopimeloyl-D-alanyl-D-alanine (R05630, EC 2.7.8.13). Catalysed by phospho-N-acetylmuramoyl-pentapeptide-transferase: mraY.
Undecaprenyl-diphospho-N-acetylmuramoyl-L-alanyl-D-glutamyl-meso-2,6-diaminopimeloyl-D-alanyl-D-alanine => Undecaprenyl-diphospho-N-acetylmuramoyl-(N-acetylglucosamine)-L-alanyl-D-glutamyl-meso-2,6-diaminopimeloyl-D-alanyl-D-alanine. Undecaprenyl-diphospho-N-acetylmuramoyl-L-alanyl-D-glutamyl-meso-2,6-diaminopimeloyl-D-alanyl-D-alanine + UDP-N-acetyl-alpha-D-glucosamine <=> Undecaprenyl-diphospho-N-acetylmuramoyl-(N-acetylglucosamine)-L-alanyl-D-glutamyl-meso-2,6-diaminopimeloyl-D-alanyl-D-alanine + UDP (R05032, EC 2.4.1.227). Catalysed by UDP-N-acetylglucosamine--N-acetylmuramyl-(pentapeptide) pyrophosphoryl-undecaprenol N-acetylglucosamine transferase: murG.
UDP-N-acetyl-3-(1-carboxyvinyl)-D-glucosamine => UDP-N-acetylmuramate. UDP-N-acetylmuramate + NADP+ <=> UDP-N-acetyl-3-(1-carboxyvinyl)-D-glucosamine + NADPH + H+ (R03192, EC 1.3.1.98). Catalysed by UDP-N-acetylmuramate dehydrogenase: murB.
D-Alanine <=> D-Alanyl-D-alanine. ATP + 2 D-Alanine <=> ADP + Orthophosphate + D-Alanyl-D-alanine (R01150, EC 6.3.2.4). Catalysed by D-alanine-D-alanine ligase: SMU_599.
di-trans,poly-cis-Undecaprenol => di-trans,poly-cis-Undecaprenyl phosphate. ATP + di-trans,poly-cis-Undecaprenol <=> ADP + di-trans,poly-cis-Undecaprenyl phosphate (R05626, EC 2.7.1.66). Catalysed by undecaprenol kinase: dagK (SMU_1618).
trans,trans-Farnesyl diphosphate => di-trans,poly-cis-Undecaprenyl diphosphate. trans,trans-Farnesyl diphosphate + 8 Isopentenyl diphosphate <=> di-trans,poly-cis-Undecaprenyl diphosphate + 8 Diphosphate (R06447, EC 2.5.1.31). Catalysed by undecaprenyl diphosphate synthase: uppS (SMU_1786).
di-trans,poly-cis-Undecaprenyl diphosphate => di-trans,poly-cis-Undecaprenyl phosphate. di-trans,poly-cis-Undecaprenyl diphosphate + H2O <=> di-trans,poly-cis-Undecaprenyl phosphate + Orthophosphate (R05627, EC 3.6.1.27). Catalysed by undecaprenyl-diphosphatase: bacA (SMU_244); undecaprenyl-diphosphatase: SMU_1702c.

Other genes on the map:
pbp2b (SMU_597): penicillin-binding protein 2B [K00687]
ftsW (SMU_713): peptidoglycan glycosyltransferase [K03588; EC 2.4.99.28]
pbp1b (SMU_1991): penicillin-binding protein 1B [K03693]
pbp1a (SMU_467): penicillin-binding protein 1a; membrane carboxypeptidase [K05366; EC 2.4.99.28, 3.4.16.4]
SMU_1279c: peptidoglycan glycosyltransferase [K05837; EC 2.4.99.28]
dacA (SMU_253): putative D-alanyl-D-alanine carboxypeptidase; penicillin-binding protein [K07258; EC 3.4.16.4]
SMU_75: putative D-alanyl-D-alanine carboxypeptidase [K07260; EC 3.4.17.14]
pbp2a (SMU_1949): putative membrane carboxypeptidase, penicillin-binding protein 2a [K12555; EC 2.4.99.28, 3.4.16.4]
pbp2x (SMU_455): penicillin-binding protein 2X [K12556]
